KBase model GCF_000347635.1: Terpenoid backbone biosynthesis
Organism: Paraglaciecola psychrophila 170
13 reactions and 8 genes.
The model file names no subsystems; reactions are grouped by the subsystem or pathway that their identifiers have in BiGG, VMH, KEGG or MetaCyc, so a group may be only a fragment of its pathway.

- NADPH + H+ + 1-Hydroxy-2-methyl-2-butenyl 4-diphosphate -> H2O + NADP + DMAPP in the cytosol. dimethyallyl diphosphate:NADP+ oxidoreductase (EC 1.17.1.2), encoded by C427_RS06845.
- Isopentenyldiphosphate <-> DMAPP in the cytosol. Isopentenyl-diphosphate delta3-delta2-isomerase (EC 5.3.3.2), encoded by C427_RS07870.
- Isopentenyldiphosphate + DMAPP -> PPi + H+ + Geranyldiphosphate in the cytosol. Dimethylallyl-diphosphate:isopentenyl-diphosphate (EC 2.5.1.1), encoded by C427_RS16295 and C427_RS21015.
- Isopentenyldiphosphate + Geranyldiphosphate -> PPi + H+ + Farnesyldiphosphate in the cytosol. Geranyl-diphosphate:isopentenyl-diphosphate geranyltrans-transferase (EC 2.5.1.10), encoded by C427_RS16295 and C427_RS21015.
- Isopentenyldiphosphate + Farnesyldiphosphate -> PPi + H+ + Geranylgeranyl diphosphate in the cytosol. trans,trans-Farnesyl-diphosphate:isopentenyl-diphosphate farnesyltranstransferase (EC 2.5.1.29), encoded by C427_RS21015.
- 8 Isopentenyldiphosphate + Farnesyldiphosphate <-> 8 PPi + 8 H+ + Bactoprenyl diphosphate in the cytosol. Undecaprenyl diphosphate synthase (EC 2.5.1.31), encoded by C427_RS17320.
- NADP + 2-C-methyl-D-erythritol4-phosphate <-> NADPH + H+ + 1-deoxy-D-xylulose5-phosphate in the cytosol. 1-Deoxy-D-xylulose-5-phosphate isomeroreductase (EC 1.1.1.267), encoded by C427_RS17310.
- NADH + H+ + 1-Hydroxy-2-methyl-2-butenyl 4-diphosphate -> H2O + NAD + DMAPP in the cytosol. 1-hydroxy-2-methyl-2-(E)-butenyl 4-diphosphate reductase (dmpp) (EC 1.17.1.2), encoded by C427_RS06845.
- NADH + H+ + 1-Hydroxy-2-methyl-2-butenyl 4-diphosphate -> H2O + NAD + Isopentenyldiphosphate in the cytosol. isopentenyl-diphosphate:NAD+ oxidoreductase (EC 1.17.1.2), encoded by C427_RS06845.
- CTP + 2-C-methyl-D-erythritol4-phosphate <-> PPi + 4--cytidine5-diphospho-2-C-methyl-D-erythritol in the cytosol. CTP: 2-C-Methyl-D-erythritol 4-phosphate cytidylyltransferase (EC 2.7.7.60), encoded by C427_RS20945.
- ATP + 4--cytidine5-diphospho-2-C-methyl-D-erythritol -> ADP + H+ + 2-phospho-4--cytidine5-diphospho-2-C-methyl-D-erythritol in the cytosol. ATP:4-(Cytidine 5'-diphospho)-2-C-methyl-D-erythritol 2-phosphotransferase (EC 2.7.1.148), no gene assigned.
- 2-phospho-4--cytidine5-diphospho-2-C-methyl-D-erythritol <-> CMP + 2-C-methyl-D-erythritol2-4-cyclodiphosphate in the cytosol. 2-Phospho-4-(cytidine 5'-diphospho)-2-C-methyl-D-erythritol CMP-lyase (cyclizing) (EC 4.6.1.12), encoded by C427_RS20950.
- NADPH + H+ + 1-Hydroxy-2-methyl-2-butenyl 4-diphosphate -> H2O + NADP + Isopentenyldiphosphate in the cytosol. isopentenyl-diphosphate:NAD(P)+ oxidoreductase (EC 1.17.1.2), encoded by C427_RS06845.